phospholipid remodeling (phosphatidylethanolamine, yeast) in an organism or community that the file does not name
Subsystem of agita_genomic (mishakula-group/Dechloromonas_agitata_GSM), a genome-scale metabolic model of an organism or community that the file does not name. It holds 9 reactions and 1 gene.

1. Phosphatidylcholine 2-acylhydrolase, EC 3.1.1.4
   H2O-c0 + Lecithin-c0 <=> H+-c0 + Carboxylic acid-c0 + 2-Lysolecithin  (cytosol)
   Genes: NZ_KI912532_1_2505450_2504419

2. Plasmenylethanolamine 2-acylhydrolase, EC 3.1.1.4
   H2O-c0 + Plasmenylethanolamine <=> H+-c0 + Carboxylic acid-c0 + 1-Alkenylglycerophosphoethanolamine  (cytosol)
   Genes: NZ_KI912532_1_2505450_2504419

3. Plasmanylcholine 2-acylhydrolase, EC 3.1.1.4
   H2O-c0 + 1-Radyl-2-acyl-sn-glycero-3-phosphocholine <=> H+-c0 + Carboxylic acid-c0 + 1-Alkyl-sn-glycero-3-phosphocholine-c0  (cytosol)
   Genes: NZ_KI912532_1_2505450_2504419

4. Plasmenylcholine 2-acylhydrolase, EC 3.1.1.4
   H2O-c0 + Plasmenylcholine <=> H+-c0 + Carboxylic acid-c0 + 1-Alkenylglycerophosphocholine  (cytosol)
   Genes: NZ_KI912532_1_2505450_2504419

5. Plasmenylcholine 2-acylhydrolase, EC 3.1.1.4
   H2O-c0 + Plasmenylcholine <=> H+-c0 + Alkanate + 1-Alkenylglycerophosphocholine  (cytosol)
   Genes: NZ_KI912532_1_2505450_2504419

6. Phospholipase A2 (phosphatidate, n-C14:0) (periplasm), EC 3.1.1.4
   H2O-c0 + 1,2-ditetradecanoyl-sn-glycerol 3-phosphate-c0 => 2 H+-c0 + Myristic acid + 1-tetradecanoyl-sn-glycerol 3-phosphate-c0  (cytosol)
   Genes: NZ_KI912532_1_2505450_2504419

7. Phospholipase A2 (phosphatidate, n-C18:0) (periplasm), EC 3.1.1.4
   H2O-c0 + 1,2-dioctadecanoyl-sn-glycerol 3-phosphate-c0 => 2 H+-c0 + ocdca-c0 + 1-octadecanoyl-sn-glycerol 3-phosphate-c0  (cytosol)
   Genes: NZ_KI912532_1_2505450_2504419

8. Phospholipase A2 (phosphatidylglycerol, n-C12:0) (periplasm), EC 3.1.1.4
   H2O-c0 + Phosphatidylglycerol didodecanoyl => H+-c0 + ddca + 1-Acyl-sn-glycero-3-phosphoglycerol dodecanoyl  (cytosol)
   Genes: NZ_KI912532_1_2505450_2504419

9. Phospholipase A2 (phosphatidylglycerol, n-C14:0) (periplasm), EC 3.1.1.4
   H2O-c0 + Phosphatidylglycerol ditetradecanoyl => H+-c0 + Myristic acid + 1-Acyl-sn-glycero-3-phosphoglycerol tetradecanoyl  (cytosol)
   Genes: NZ_KI912532_1_2505450_2504419